A KEGG organism pathway
Organism: Klebsiella pneumoniae subsp. pneumoniae NTUH-K2044 (serotype K1) (Prokaryotes > Bacteria > Enterobacteria > Klebsiella)
Projected from a reference pathway through KEGG orthologs, so not all of it need apply to this organism.

## Reaction sequence 1
(1) Acetyl-[acyl-carrier protein] + Malonyl-[acyl-carrier protein] => Acetoacetyl-[acp]. Acetyl-[acyl-carrier protein] + Malonyl-[acyl-carrier protein] <=> Acetoacetyl-[acp] + CO2 + Acyl-carrier protein (R04355, EC 2.3.1.179, 2.3.1.41). Catalysed by 3-oxoacyl-[acyl-carrier-protein] synthase I: fabB (KP1_3963); 3-oxoacyl-[acyl-carrier-protein] synthase II: fabF (KP1_2084), KP1_2826.
(2) Acetoacetyl-[acp] => (3R)-3-Hydroxybutanoyl-[acyl-carrier protein]. (3R)-3-Hydroxybutanoyl-[acyl-carrier protein] + NADP+ <=> Acetoacetyl-[acp] + NADPH + H+ (R04533, EC 1.1.1.100). Catalysed by 3-oxoacyl-[acyl-carrier protein] reductase: fabG (KP1_1110), KP1_1567, fabG (KP1_2082), KP1_2746.
(3) (3R)-3-Hydroxybutanoyl-[acyl-carrier protein] => But-2-enoyl-[acyl-carrier protein]. (3R)-3-Hydroxybutanoyl-[acyl-carrier protein] <=> But-2-enoyl-[acyl-carrier protein] + H2O (R04428, EC 4.2.1.59). Catalysed by 3-hydroxyacyl-[acyl-carrier protein] dehydratase / trans-2-decenoyl-[acyl-carrier protein] isomerase: fabA (KP1_1955); 3-hydroxyacyl-[acyl-carrier-protein] dehydratase: fabZ (KP1_1036).
(4) But-2-enoyl-[acyl-carrier protein] => Butyryl-[acp]. Butyryl-[acp] + NAD+ <=> But-2-enoyl-[acyl-carrier protein] + NADH + H+ (R04429, EC 1.3.1.9). Catalysed by enoyl-[acyl-carrier protein] reductase I: fabI (KP1_2327). Alternatively: Butyryl-[acp] + NADP+ <=> But-2-enoyl-[acyl-carrier protein] + NADPH + H+ (R04430, EC 1.3.1.10). Catalysed by enoyl-[acyl-carrier protein] reductase I: fabI.
(5) Butyryl-[acp] + Malonyl-[acyl-carrier protein] => 3-Oxohexanoyl-[acp]. Butyryl-[acp] + Malonyl-[acyl-carrier protein] <=> 3-Oxohexanoyl-[acp] + CO2 + Acyl-carrier protein (R04952, EC 2.3.1.179, 2.3.1.41). Catalysed by 3-oxoacyl-[acyl-carrier-protein] synthase I: fabB; 3-oxoacyl-[acyl-carrier-protein] synthase II: fabF, KP1_2826.
(6) 3-Oxohexanoyl-[acp] => (3R)-3-Hydroxyhexanoyl-[acyl-carrier protein]. (3R)-3-Hydroxyhexanoyl-[acyl-carrier protein] + NADP+ <=> 3-Oxohexanoyl-[acp] + NADPH + H+ (R04953, EC 1.1.1.100). Catalysed by 3-oxoacyl-[acyl-carrier protein] reductase: fabG, KP1_1567, KP1_2746.
(7) (3R)-3-Hydroxyhexanoyl-[acyl-carrier protein] => trans-Hex-2-enoyl-[acp]. (3R)-3-Hydroxyhexanoyl-[acyl-carrier protein] <=> trans-Hex-2-enoyl-[acp] + H2O (R04954, EC 4.2.1.59). Catalysed by 3-hydroxyacyl-[acyl-carrier protein] dehydratase / trans-2-decenoyl-[acyl-carrier protein] isomerase: fabA; 3-hydroxyacyl-[acyl-carrier-protein] dehydratase: fabZ.
(8) trans-Hex-2-enoyl-[acp] => Hexanoyl-[acp]. Hexanoyl-[acp] + NAD+ <=> trans-Hex-2-enoyl-[acp] + NADH + H+ (R04955, EC 1.3.1.9). Catalysed by enoyl-[acyl-carrier protein] reductase I: fabI. Alternatively: Hexanoyl-[acp] + NADP+ <=> trans-Hex-2-enoyl-[acp] + NADPH + H+ (R04956, EC 1.3.1.10). Catalysed by enoyl-[acyl-carrier protein] reductase I: fabI.
(9) Hexanoyl-[acp] + Malonyl-[acyl-carrier protein] => 3-Oxooctanoyl-[acp]. Hexanoyl-[acp] + Malonyl-[acyl-carrier protein] <=> 3-Oxooctanoyl-[acp] + CO2 + Acyl-carrier protein (R04957, EC 2.3.1.179, 2.3.1.41). Catalysed by 3-oxoacyl-[acyl-carrier-protein] synthase I: fabB; 3-oxoacyl-[acyl-carrier-protein] synthase II: fabF, KP1_2826.
(10) 3-Oxooctanoyl-[acp] => (3R)-3-Hydroxyoctanoyl-[acyl-carrier protein]. (3R)-3-Hydroxyoctanoyl-[acyl-carrier protein] + NADP+ <=> 3-Oxooctanoyl-[acp] + NADPH + H+ (R04536, EC 1.1.1.100). Catalysed by 3-oxoacyl-[acyl-carrier protein] reductase: fabG, KP1_1567, KP1_2746.
(11) (3R)-3-Hydroxyoctanoyl-[acyl-carrier protein] => trans-Oct-2-enoyl-[acp]. (3R)-3-Hydroxyoctanoyl-[acyl-carrier protein] <=> trans-Oct-2-enoyl-[acp] + H2O (R04537, EC 4.2.1.59). Catalysed by 3-hydroxyacyl-[acyl-carrier protein] dehydratase / trans-2-decenoyl-[acyl-carrier protein] isomerase: fabA; 3-hydroxyacyl-[acyl-carrier-protein] dehydratase: fabZ.
(12) trans-Oct-2-enoyl-[acp] => Octanoyl-[acp]. Octanoyl-[acp] + NAD+ <=> trans-Oct-2-enoyl-[acp] + NADH + H+ (R04958, EC 1.3.1.9). Catalysed by enoyl-[acyl-carrier protein] reductase I: fabI. Alternatively: Octanoyl-[acp] + NADP+ <=> trans-Oct-2-enoyl-[acp] + NADPH + H+ (R04959, EC 1.3.1.10). Catalysed by enoyl-[acyl-carrier protein] reductase I: fabI.
(13) Octanoyl-[acp] + Malonyl-[acyl-carrier protein] => 3-Oxodecanoyl-[acp]. Octanoyl-[acp] + Malonyl-[acyl-carrier protein] <=> 3-Oxodecanoyl-[acp] + CO2 + Acyl-carrier protein (R04960, EC 2.3.1.179, 2.3.1.41). Catalysed by 3-oxoacyl-[acyl-carrier-protein] synthase I: fabB; 3-oxoacyl-[acyl-carrier-protein] synthase II: fabF, KP1_2826.
(14) 3-Oxodecanoyl-[acp] => (3R)-3-Hydroxydecanoyl-[acyl-carrier protein]. (3R)-3-Hydroxydecanoyl-[acyl-carrier protein] + NADP+ <=> 3-Oxodecanoyl-[acp] + NADPH (R04534, EC 1.1.1.100). Catalysed by 3-oxoacyl-[acyl-carrier protein] reductase: fabG, KP1_1567, KP1_2746.
(15) (3R)-3-Hydroxydecanoyl-[acyl-carrier protein] => trans-Dec-2-enoyl-[acp]. (3R)-3-Hydroxydecanoyl-[acyl-carrier protein] <=> trans-Dec-2-enoyl-[acp] + H2O (R04535, EC 4.2.1.59). Catalysed by 3-hydroxyacyl-[acyl-carrier protein] dehydratase / trans-2-decenoyl-[acyl-carrier protein] isomerase: fabA; 3-hydroxyacyl-[acyl-carrier-protein] dehydratase: fabZ.
(16) trans-Dec-2-enoyl-[acp] => Decanoyl-[acp]. Decanoyl-[acp] + NAD+ <=> trans-Dec-2-enoyl-[acp] + NADH + H+ (R04961, EC 1.3.1.9). Catalysed by enoyl-[acyl-carrier protein] reductase I: fabI. Alternatively: Decanoyl-[acp] + NADP+ <=> trans-Dec-2-enoyl-[acp] + NADPH + H+ (R04962, EC 1.3.1.10). Catalysed by enoyl-[acyl-carrier protein] reductase I: fabI.
(17) Decanoyl-[acp] + Malonyl-[acyl-carrier protein] => 3-Oxododecanoyl-[acp]. Decanoyl-[acp] + Malonyl-[acyl-carrier protein] <=> 3-Oxododecanoyl-[acp] + CO2 + Acyl-carrier protein (R04963, EC 2.3.1.179, 2.3.1.41). Catalysed by 3-oxoacyl-[acyl-carrier-protein] synthase I: fabB; 3-oxoacyl-[acyl-carrier-protein] synthase II: fabF, KP1_2826.
(18) 3-Oxododecanoyl-[acp] => (3R)-3-Hydroxydodecanoyl-[acyl-carrier protein]. (3R)-3-Hydroxydodecanoyl-[acyl-carrier protein] + NADP+ <=> 3-Oxododecanoyl-[acp] + NADPH + H+ (R04964, EC 1.1.1.100). Catalysed by 3-oxoacyl-[acyl-carrier protein] reductase: fabG, KP1_1567, KP1_2746.
(19) (3R)-3-Hydroxydodecanoyl-[acyl-carrier protein] => trans-Dodec-2-enoyl-[acp]. (3R)-3-Hydroxydodecanoyl-[acyl-carrier protein] <=> trans-Dodec-2-enoyl-[acp] + H2O (R04965, EC 4.2.1.59). Catalysed by 3-hydroxyacyl-[acyl-carrier protein] dehydratase / trans-2-decenoyl-[acyl-carrier protein] isomerase: fabA; 3-hydroxyacyl-[acyl-carrier-protein] dehydratase: fabZ.
(20) trans-Dodec-2-enoyl-[acp] => Dodecanoyl-[acyl-carrier protein]. Dodecanoyl-[acyl-carrier protein] + NAD+ <=> trans-Dodec-2-enoyl-[acp] + NADH + H+ (R04724, EC 1.3.1.9). Catalysed by enoyl-[acyl-carrier protein] reductase I: fabI. Alternatively: Dodecanoyl-[acyl-carrier protein] + NADP+ <=> trans-Dodec-2-enoyl-[acp] + NADPH + H+ (R04725, EC 1.3.1.10). Catalysed by enoyl-[acyl-carrier protein] reductase I: fabI.
(21) Dodecanoyl-[acyl-carrier protein] + Malonyl-[acyl-carrier protein] => 3-Oxotetradecanoyl-[acp]. Dodecanoyl-[acyl-carrier protein] + Malonyl-[acyl-carrier protein] <=> 3-Oxotetradecanoyl-[acp] + CO2 + Acyl-carrier protein (R04726, EC 2.3.1.179, 2.3.1.41). Catalysed by 3-oxoacyl-[acyl-carrier-protein] synthase I: fabB; 3-oxoacyl-[acyl-carrier-protein] synthase II: fabF, KP1_2826.
(22) 3-Oxotetradecanoyl-[acp] => (3R)-3-Hydroxytetradecanoyl-[acyl-carrier protein]. (3R)-3-Hydroxytetradecanoyl-[acyl-carrier protein] + NADP+ <=> 3-Oxotetradecanoyl-[acp] + NADPH + H+ (R04566, EC 1.1.1.100). Catalysed by 3-oxoacyl-[acyl-carrier protein] reductase: fabG, KP1_1567, KP1_2746.
(23) (3R)-3-Hydroxytetradecanoyl-[acyl-carrier protein] => trans-Tetradec-2-enoyl-[acp]. (3R)-3-Hydroxytetradecanoyl-[acyl-carrier protein] <=> trans-Tetradec-2-enoyl-[acp] + H2O (R04568, EC 4.2.1.59). Catalysed by 3-hydroxyacyl-[acyl-carrier protein] dehydratase / trans-2-decenoyl-[acyl-carrier protein] isomerase: fabA; 3-hydroxyacyl-[acyl-carrier-protein] dehydratase: fabZ.
(24) trans-Tetradec-2-enoyl-[acp] => Tetradecanoyl-[acp]. Tetradecanoyl-[acp] + NAD+ <=> trans-Tetradec-2-enoyl-[acp] + NADH + H+ (R04966, EC 1.3.1.9). Catalysed by enoyl-[acyl-carrier protein] reductase I: fabI. Alternatively: Tetradecanoyl-[acp] + NADP+ <=> trans-Tetradec-2-enoyl-[acp] + NADPH + H+ (R04967, EC 1.3.1.10). Catalysed by enoyl-[acyl-carrier protein] reductase I: fabI.
(25) Tetradecanoyl-[acp] + Malonyl-[acyl-carrier protein] => 3-Oxohexadecanoyl-[acp]. Tetradecanoyl-[acp] + Malonyl-[acyl-carrier protein] <=> 3-Oxohexadecanoyl-[acp] + CO2 + Acyl-carrier protein (R04968, EC 2.3.1.179, 2.3.1.41). Catalysed by 3-oxoacyl-[acyl-carrier-protein] synthase I: fabB; 3-oxoacyl-[acyl-carrier-protein] synthase II: fabF, KP1_2826.
(26) 3-Oxohexadecanoyl-[acp] => (3R)-3-Hydroxypalmitoyl-[acyl-carrier protein]. (3R)-3-Hydroxypalmitoyl-[acyl-carrier protein] + NADP+ <=> 3-Oxohexadecanoyl-[acp] + NADPH + H+ (R04543, EC 1.1.1.100). Catalysed by 3-oxoacyl-[acyl-carrier protein] reductase: fabG, KP1_1567, KP1_2746.
(27) (3R)-3-Hydroxypalmitoyl-[acyl-carrier protein] => trans-Hexadec-2-enoyl-[acp]. (3R)-3-Hydroxypalmitoyl-[acyl-carrier protein] <=> trans-Hexadec-2-enoyl-[acp] + H2O (R04544, EC 4.2.1.59). Catalysed by 3-hydroxyacyl-[acyl-carrier protein] dehydratase / trans-2-decenoyl-[acyl-carrier protein] isomerase: fabA; 3-hydroxyacyl-[acyl-carrier-protein] dehydratase: fabZ.
(28) trans-Hexadec-2-enoyl-[acp] => Hexadecanoyl-[acp]. Hexadecanoyl-[acp] + NAD+ <=> trans-Hexadec-2-enoyl-[acp] + NADH + H+ (R04969, EC 1.3.1.9). Catalysed by enoyl-[acyl-carrier protein] reductase I: fabI. Alternatively: Hexadecanoyl-[acp] + NADP+ <=> trans-Hexadec-2-enoyl-[acp] + NADPH + H+ (R04970, EC 1.3.1.10). Catalysed by enoyl-[acyl-carrier protein] reductase I: fabI.

## Reaction sequence 2 (genes listed for only part of it)
(1) Palmitoyl-CoA => trans-Hexadec-2-enoyl-CoA. Palmitoyl-CoA + FAD <=> trans-Hexadec-2-enoyl-CoA + FADH2 (R01279, EC 1.3.99.-). Catalysed by acyl-CoA dehydrogenase: fadE (KP1_1078).
(2) trans-Hexadec-2-enoyl-CoA <=> (S)-3-Hydroxyhexadecanoyl-CoA. (S)-3-Hydroxyhexadecanoyl-CoA <=> trans-Hexadec-2-enoyl-CoA + H2O (R04738, EC 4.2.1.17). Catalysed by enoyl-CoA hydratase: paaF (KP1_2477); 3-hydroxyacyl-CoA dehydrogenase / enoyl-CoA hydratase / 3-hydroxybutyryl-CoA epimerase: yfcX (KP1_3973); 3-hydroxyacyl-CoA dehydrogenase / enoyl-CoA hydratase / 3-hydroxybutyryl-CoA epimerase / enoyl-CoA isomerase: fadB (KP1_0203).
(3) (S)-3-Hydroxyhexadecanoyl-CoA <=> 3-Oxopalmitoyl-CoA. (S)-3-Hydroxyhexadecanoyl-CoA + NAD+ <=> 3-Oxopalmitoyl-CoA + NADH + H+ (R04737, EC 1.1.1.35). Catalysed by 3-hydroxyacyl-CoA dehydrogenase / enoyl-CoA hydratase / 3-hydroxybutyryl-CoA epimerase: yfcX; 3-hydroxyacyl-CoA dehydrogenase / enoyl-CoA hydratase / 3-hydroxybutyryl-CoA epimerase / enoyl-CoA isomerase: fadB.
(4) 3-Oxopalmitoyl-CoA <=> Tetradecanoyl-CoA + Acetyl-CoA. Tetradecanoyl-CoA + Acetyl-CoA <=> CoA + 3-Oxopalmitoyl-CoA (R03991, EC 2.3.1.16). Catalysed by acetyl-CoA acyltransferase: fadA (KP1_0202), yfcY (KP1_3974).
(5) Tetradecanoyl-CoA => trans-Tetradec-2-enoyl-CoA. Tetradecanoyl-CoA + FAD <=> trans-Tetradec-2-enoyl-CoA + FADH2 (R03990, EC 1.3.99.-). Catalysed by acyl-CoA dehydrogenase: fadE.
(6) trans-Tetradec-2-enoyl-CoA <=> (S)-3-Hydroxytetradecanoyl-CoA. (S)-3-Hydroxytetradecanoyl-CoA <=> trans-Tetradec-2-enoyl-CoA + H2O (R04740, EC 4.2.1.17). Catalysed by enoyl-CoA hydratase: paaF; 3-hydroxyacyl-CoA dehydrogenase / enoyl-CoA hydratase / 3-hydroxybutyryl-CoA epimerase: yfcX; 3-hydroxyacyl-CoA dehydrogenase / enoyl-CoA hydratase / 3-hydroxybutyryl-CoA epimerase / enoyl-CoA isomerase: fadB.
(7) (S)-3-Hydroxytetradecanoyl-CoA <=> 3-Oxotetradecanoyl-CoA. (S)-3-Hydroxytetradecanoyl-CoA + NAD+ <=> 3-Oxotetradecanoyl-CoA + NADH (R04739, EC 1.1.1.35). Catalysed by 3-hydroxyacyl-CoA dehydrogenase / enoyl-CoA hydratase / 3-hydroxybutyryl-CoA epimerase: yfcX; 3-hydroxyacyl-CoA dehydrogenase / enoyl-CoA hydratase / 3-hydroxybutyryl-CoA epimerase / enoyl-CoA isomerase: fadB.
(8) 3-Oxotetradecanoyl-CoA <=> Lauroyl-CoA + Acetyl-CoA. Lauroyl-CoA + Acetyl-CoA <=> CoA + 3-Oxotetradecanoyl-CoA (R03858, EC 2.3.1.16). Catalysed by acetyl-CoA acyltransferase: fadA, yfcY.
(9) Lauroyl-CoA => 2-trans-Dodecenoyl-CoA. Lauroyl-CoA + FAD <=> 2-trans-Dodecenoyl-CoA + FADH2 (R03857, EC 1.3.99.-). Catalysed by acyl-CoA dehydrogenase: fadE.
(10) 2-trans-Dodecenoyl-CoA <=> (S)-3-Hydroxydodecanoyl-CoA. (S)-3-Hydroxydodecanoyl-CoA <=> 2-trans-Dodecenoyl-CoA + H2O (R04170, EC 4.2.1.17). Catalysed by enoyl-CoA hydratase: paaF; 3-hydroxyacyl-CoA dehydrogenase / enoyl-CoA hydratase / 3-hydroxybutyryl-CoA epimerase: yfcX; 3-hydroxyacyl-CoA dehydrogenase / enoyl-CoA hydratase / 3-hydroxybutyryl-CoA epimerase / enoyl-CoA isomerase: fadB.
(11) (S)-3-Hydroxydodecanoyl-CoA <=> 3-Oxododecanoyl-CoA. (S)-3-Hydroxydodecanoyl-CoA + NAD+ <=> 3-Oxododecanoyl-CoA + NADH + H+ (R04741, EC 1.1.1.35). Catalysed by 3-hydroxyacyl-CoA dehydrogenase / enoyl-CoA hydratase / 3-hydroxybutyryl-CoA epimerase: yfcX; 3-hydroxyacyl-CoA dehydrogenase / enoyl-CoA hydratase / 3-hydroxybutyryl-CoA epimerase / enoyl-CoA isomerase: fadB.
(12) 3-Oxododecanoyl-CoA <=> Decanoyl-CoA + Acetyl-CoA. Decanoyl-CoA + Acetyl-CoA <=> CoA + 3-Oxododecanoyl-CoA (R04742, EC 2.3.1.16). Catalysed by acetyl-CoA acyltransferase: fadA, yfcY.
(13) Decanoyl-CoA => trans-Dec-2-enoyl-CoA. Decanoyl-CoA + FAD <=> trans-Dec-2-enoyl-CoA + FADH2 (R04754, EC 1.3.99.-). Catalysed by acyl-CoA dehydrogenase: fadE.
(14) trans-Dec-2-enoyl-CoA <=> (S)-Hydroxydecanoyl-CoA. (S)-Hydroxydecanoyl-CoA <=> trans-Dec-2-enoyl-CoA + H2O (R04744, EC 4.2.1.17). Catalysed by enoyl-CoA hydratase: paaF; 3-hydroxyacyl-CoA dehydrogenase / enoyl-CoA hydratase / 3-hydroxybutyryl-CoA epimerase: yfcX; 3-hydroxyacyl-CoA dehydrogenase / enoyl-CoA hydratase / 3-hydroxybutyryl-CoA epimerase / enoyl-CoA isomerase: fadB.
(15) (S)-Hydroxydecanoyl-CoA <=> 3-Oxodecanoyl-CoA. Reaction R04743. No gene is listed for this step.
(16) 3-Oxodecanoyl-CoA <=> Octanoyl-CoA + Acetyl-CoA. Octanoyl-CoA + Acetyl-CoA <=> CoA + 3-Oxodecanoyl-CoA (R03778, EC 2.3.1.16). Catalysed by acetyl-CoA acyltransferase: fadA, yfcY.
(17) Octanoyl-CoA => trans-Oct-2-enoyl-CoA. Octanoyl-CoA + FAD <=> trans-Oct-2-enoyl-CoA + FADH2 (R03777, EC 1.3.99.-). Catalysed by acyl-CoA dehydrogenase: fadE.
(18) trans-Oct-2-enoyl-CoA <=> (S)-3-Hydroxyoctanoyl-CoA. (S)-3-Hydroxyoctanoyl-CoA <=> trans-Oct-2-enoyl-CoA + H2O (R04746, EC 4.2.1.17). Catalysed by enoyl-CoA hydratase: paaF; 3-hydroxyacyl-CoA dehydrogenase / enoyl-CoA hydratase / 3-hydroxybutyryl-CoA epimerase: yfcX; 3-hydroxyacyl-CoA dehydrogenase / enoyl-CoA hydratase / 3-hydroxybutyryl-CoA epimerase / enoyl-CoA isomerase: fadB.
(19) (S)-3-Hydroxyoctanoyl-CoA <=> 3-Oxooctanoyl-CoA. (S)-3-Hydroxyoctanoyl-CoA + NAD+ <=> 3-Oxooctanoyl-CoA + NADH + H+ (R04745, EC 1.1.1.35). Catalysed by 3-hydroxyacyl-CoA dehydrogenase / enoyl-CoA hydratase / 3-hydroxybutyryl-CoA epimerase: yfcX; 3-hydroxyacyl-CoA dehydrogenase / enoyl-CoA hydratase / 3-hydroxybutyryl-CoA epimerase / enoyl-CoA isomerase: fadB.
(20) 3-Oxooctanoyl-CoA <=> Hexanoyl-CoA + Acetyl-CoA. Hexanoyl-CoA + Acetyl-CoA <=> CoA + 3-Oxooctanoyl-CoA (R04747, EC 2.3.1.16). Catalysed by acetyl-CoA acyltransferase: fadA, yfcY.
(21) Hexanoyl-CoA => trans-Hex-2-enoyl-CoA. Hexanoyl-CoA + FAD <=> trans-Hex-2-enoyl-CoA + FADH2 (R04751, EC 1.3.99.-). Catalysed by acyl-CoA dehydrogenase: fadE.
(22) trans-Hex-2-enoyl-CoA <=> (S)-Hydroxyhexanoyl-CoA. (S)-Hydroxyhexanoyl-CoA <=> trans-Hex-2-enoyl-CoA + H2O (R04749, EC 4.2.1.17). Catalysed by enoyl-CoA hydratase: paaF; 3-hydroxyacyl-CoA dehydrogenase / enoyl-CoA hydratase / 3-hydroxybutyryl-CoA epimerase: yfcX; 3-hydroxyacyl-CoA dehydrogenase / enoyl-CoA hydratase / 3-hydroxybutyryl-CoA epimerase / enoyl-CoA isomerase: fadB.
(23) (S)-Hydroxyhexanoyl-CoA <=> 3-Oxohexanoyl-CoA. (S)-Hydroxyhexanoyl-CoA + NAD+ <=> 3-Oxohexanoyl-CoA + NADH + H+ (R04748, EC 1.1.1.35). Catalysed by 3-hydroxyacyl-CoA dehydrogenase / enoyl-CoA hydratase / 3-hydroxybutyryl-CoA epimerase: yfcX; 3-hydroxyacyl-CoA dehydrogenase / enoyl-CoA hydratase / 3-hydroxybutyryl-CoA epimerase / enoyl-CoA isomerase: fadB.
(24) 3-Oxohexanoyl-CoA <=> Butanoyl-CoA + Acetyl-CoA. Acetyl-CoA + Butanoyl-CoA <=> CoA + 3-Oxohexanoyl-CoA (R01177, EC 2.3.1.16, 2.3.1.9). Catalysed by acetyl-CoA C-acetyltransferase: KP1_2745, KP1_3131, yqeF (KP1_4545); acetyl-CoA acyltransferase: fadA, yfcY.
(25) Butanoyl-CoA <=> Crotonoyl-CoA. Butanoyl-CoA + FAD <=> FADH2 + Crotonoyl-CoA (R01175, EC 1.3.99.-). Catalysed by acyl-CoA dehydrogenase: fadE.
(26) Crotonoyl-CoA <=> (S)-3-Hydroxybutanoyl-CoA. (S)-3-Hydroxybutanoyl-CoA <=> Crotonoyl-CoA + H2O (R03026, EC 4.2.1.17). Catalysed by enoyl-CoA hydratase: paaF; 3-hydroxyacyl-CoA dehydrogenase / enoyl-CoA hydratase / 3-hydroxybutyryl-CoA epimerase: yfcX; 3-hydroxyacyl-CoA dehydrogenase / enoyl-CoA hydratase / 3-hydroxybutyryl-CoA epimerase / enoyl-CoA isomerase: fadB.
(27) (S)-3-Hydroxybutanoyl-CoA <=> Acetoacetyl-CoA. (S)-3-Hydroxybutanoyl-CoA + NAD+ <=> Acetoacetyl-CoA + NADH + H+ (R01975, EC 1.1.1.35). Catalysed by 3-hydroxyacyl-CoA dehydrogenase / enoyl-CoA hydratase / 3-hydroxybutyryl-CoA epimerase: yfcX; 3-hydroxyacyl-CoA dehydrogenase / enoyl-CoA hydratase / 3-hydroxybutyryl-CoA epimerase / enoyl-CoA isomerase: fadB.
(28) Acetoacetyl-CoA <=> Acetyl-CoA. 2 Acetyl-CoA <=> CoA + Acetoacetyl-CoA (R00238, EC 2.3.1.16, 2.3.1.9). Catalysed by acetyl-CoA C-acetyltransferase: KP1_2745, KP1_3131, yqeF; acetyl-CoA acyltransferase: fadA, yfcY.

## Reaction sequence 3 (genes listed for only part of it)
(1) Acetyl-CoA => Malonyl-CoA. ATP + Acetyl-CoA + HCO3- <=> ADP + Orthophosphate + Malonyl-CoA (R00742, EC 6.4.1.2). Catalysed by acetyl-CoA carboxylase, biotin carboxylase subunit: accC (KP1_4982); acetyl-CoA carboxylase carboxyl transferase subunit alpha: accA (KP1_1042); acetyl-CoA carboxylase carboxyl transferase subunit beta: accD (KP1_3954); acetyl-CoA carboxylase biotin carboxyl carrier protein: accB (KP1_4981).
(2) Malonyl-CoA => Malonyl-[acyl-carrier protein]. Malonyl-CoA + Acyl-carrier protein <=> CoA + Malonyl-[acyl-carrier protein] (R01626, EC 2.3.1.39). Catalysed by [acyl-carrier-protein] S-malonyltransferase: fabD (KP1_2081).
(3) From the substrate of step 1: Acetyl-CoA => Acetyl-[acyl-carrier protein]. Reaction R01624. No gene is listed for this step.
(4) Acetyl-[acyl-carrier protein] + Malonyl-[acyl-carrier protein] => Acetoacetyl-[acp]. Reaction R04355 (fabB, fabF, KP1_2826), as in step 1 of reaction sequence 1.
* Alternative to steps 3-4: Acetyl-CoA + Malonyl-[acyl-carrier protein] => Acetoacetyl-[acp]. Acetyl-CoA + Malonyl-[acyl-carrier protein] <=> Acetoacetyl-[acp] + CoA + CO2 (R10707, EC 2.3.1.180). Catalysed by 3-oxoacyl-[acyl-carrier-protein] synthase III: fabH (KP1_2080).

## Further reactions
* Hexadecanoic acid => Palmitoyl-CoA. ATP + Hexadecanoic acid + CoA <=> AMP + Palmitoyl-CoA + Diphosphate (R01280, EC 6.2.1.3). Catalysed by long-chain-fatty-acid---CoA ligase: fadD (KP1_3447).
* Hexadecanoyl-[acp] => 3-Oxostearoyl-[acp]. Hexadecanoyl-[acp] + Malonyl-[acyl-carrier protein] <=> 3-Oxostearoyl-[acp] + Acyl-carrier protein + CO2 (R07762, EC 2.3.1.179, 2.3.1.41). Catalysed by 3-oxoacyl-[acyl-carrier-protein] synthase I: fabB; 3-oxoacyl-[acyl-carrier-protein] synthase II: fabF, KP1_2826.
* 3-Oxostearoyl-[acp] => (3R)-3-Hydroxyoctadecanoyl-[acyl-carrier protein]. 3-Oxostearoyl-[acp] + NADPH + H+ <=> (3R)-3-Hydroxyoctadecanoyl-[acyl-carrier protein] + NADP+ (R07763, EC 1.1.1.100). Catalysed by 3-oxoacyl-[acyl-carrier protein] reductase: fabG, KP1_1567, KP1_2746.
* (3R)-3-Hydroxyoctadecanoyl-[acyl-carrier protein] => (2E)-Octadecenoyl-[acp]. (3R)-3-Hydroxyoctadecanoyl-[acyl-carrier protein] <=> (2E)-Octadecenoyl-[acp] + H2O (R07764, EC 2.3.1.-, 4.2.1.-). Catalysed by 3-hydroxyacyl-[acyl-carrier-protein] dehydratase: fabZ.
* (2E)-Octadecenoyl-[acp] => Octadecanoyl-[acyl-carrier protein]. (2E)-Octadecenoyl-[acp] + NADH + H+ <=> Octadecanoyl-[acyl-carrier protein] + NAD+ (R07765, EC 1.3.1.9). Catalysed by enoyl-[acyl-carrier protein] reductase I: fabI.

The pathway described above: Fatty acid metabolism - Klebsiella pneumoniae subsp. pneumoniae NTUH-K2044 (serotype K1)
KEGG pathway kpu01212
Class: Pathway map

## Modules complete in this genome
* beta-Oxidation, acyl-CoA synthesis (M00086)
* Fatty acid biosynthesis, initiation (M00082)
* Fatty acid biosynthesis, elongation (M00083)
* beta-Oxidation (M00087)
